Valine, leucine, and isoleucine metabolism in Enterococcus faecium EnGen0377
Subsystem of AGORA2 Enterococcus faecium EnGen0377, a genome-scale metabolic model of Enterococcus faecium EnGen0377, version 2.01. It holds 9 reactions and 6 genes.

- H+ + 2 Pyruvate → (S)-2-Acetolactate + CO2 in the cytosol. acetolactate synthase (EC 2.2.1.6), encoded by WP_002289620.1. MetaNetX MNXR68259.
- H+ + Pyruvate + Thiamine diphosphate → CO2 + Hydroxy ethyl Thiamin diphosphate in the cytosol. pyruvatethiamin diphosphate acetaldehydetransferase (EC 2.2.1.6), encoded by I577_RS14135 or (I577_RS11565 and I577_RS11560) or WP_002289620.1. MetaNetX MNXR73600.
- 2-Oxoglutarate + L-isoleucine ⇌ 3-methyl-2-oxopentanoate + L-glutamate in the cytosol. Isoleucine Transaminase (EC 2.6.1.42), encoded by 1138939.4.1604_18.peg. Rhea 24804; KEGG R02199; MetaNetX MNXR96228.
- 3-methyl-2-oxopentanoate + CoA + NAD+ → 2-methylbutanoyl-CoA(4-) + CO2 + NADH in the cytosol. 2-oxoisovalerate dehydrogenase (acylating; 3-methyl-2-oxopentanoate) (EC 1.2.1.25), no gene assigned. MetaNetX MNXR79602.
- 2-Oxoglutarate + L-leucine ⇌ 4-methyl-2-oxopentanoate + L-glutamate in the cytosol. Leucine Transaminase (EC 2.6.1.42, 2.6.1.6, 2.6.1.67), encoded by 1138939.4.1604_18.peg. Rhea 18324; KEGG R01090; MetaNetX MNXR96229.
- 4-methyl-2-oxopentanoate + CoA + NAD+ ⇌ CO2 + Isovaleryl-CoA + NADH in the cytosol. 2-oxoisovalerate dehydrogenase (acylating; 4-methyl-2-oxopentaoate) (EC 1.2.1.25), no gene assigned. MetaNetX MNXR3955.
- 2-Oxoglutarate + L-valine ⇌ 3-methyl-2-oxobutanoate + L-glutamate in the cytosol. Valine Transaminase (EC 2.6.1.42, 2.6.1.6), encoded by 1138939.4.1604_18.peg. KEGG R01214; MetaNetX MNXR96230.
- S-Acetyldihydrolipoamide + Thiamine diphosphate → Hydroxy ethyl Thiamin diphosphate + lipoamide in the cytosol. Lipoamide synthase (EC 1.2.4.1), encoded by I577_RS11560 and I577_RS11565. MetaNetX MNXR79609.
- H+ + L-valine ⇌ CO2 + Isobutylamine in the cytosol. L-Valine carboxy-lyase, encoded by E6A31_RS02680 [WP_002293608.1].